AGORA2 Escherichia coli 97 0264: Terpenoid backbone biosynthesis
Organism: Escherichia coli 97 0264
20 reactions and 16 genes.

- Glyceraldehyde 3-phosphate + H+ + Pyruvate -> CO2 + 1-deoxy-D-xylulose 5-phosphate in the cytosol. 1-deoxy-D-xylulose 5-phosphate synthase (EC 4.1.3.37), encoded by 869676.4.3930.peg.
- 1-deoxy-D-xylulose 5-phosphate + H+ + NADPH <-> 2-C-methyl-D-erythritol 4-phosphate + NADP+ in the cytosol. 1-deoxy-D-xylulose reductoisomerase, reversible (EC 1.1.1.267), encoded by EC970264_RS24820 or WP_000811923.1.
- 2-C-methyl-D-erythritol 4-phosphate + CTP + H+ -> 4-(cytidine 5-diphospho)-2-C-methyl-D-erythritol + Diphosphate in the cytosol. 2-C-methyl-D-erythritol 4-phosphate cytidylyltransferase (EC 2.7.7.60), encoded by EC970264_RS21110 or WP_000246136.1.
- 4-(cytidine 5-diphospho)-2-C-methyl-D-erythritol + ATP -> 2-phospho-4-(cytidine 5-diphospho)-2-C-methyl-D-erythritol + ADP + H+ in the cytosol. 4-(cytidine 5-diphospho)-2-C-methyl-D-erythritol kinase (EC 2.7.1.148), encoded by EC970264_RS07455.
- 2-phospho-4-(cytidine 5-diphospho)-2-C-methyl-D-erythritol -> 2-C-methyl-D-erythritol 2,4-cyclodiphosphate + CMP in the cytosol. 2-C-methyl-D-erythritol 2,4-cyclodiphosphate synthase (EC 4.6.1.12), encoded by WP_001219242.1 or EC970264_RS21115.
- 2-C-methyl-D-erythritol 2,4-cyclodiphosphate + NADH -> 1-hydroxy-2-methyl-2-(E)-butenyl 4-diphosphate + H2O + NAD+ in the cytosol. 2C-methyl-D-erythritol 2,4 cyclodiphosphate dehydratase (EC 1.17.7.1), encoded by EC970264_RS00715.
- 1-hydroxy-2-methyl-2-(E)-butenyl 4-diphosphate + H+ + NADH -> Dimethylallyl diphosphate + H2O + NAD+ in the cytosol. 1-hydroxy-2-methyl-2-(E)-butenyl 4-diphosphate reductase (dmpp) (EC 1.17.1.2), encoded by EC970264_RS24115 or WP_001166406.1.
- Aspulvinone E + 2 Dimethylallyl diphosphate <-> Aspulvinone H + 2 Diphosphate in the cytosol. Dimethylallyl-diphosphate:aspulvinone-E dimethylallyltransferase, encoded by EC970264_RS13625.
- 1-hydroxy-2-methyl-2-(E)-butenyl 4-diphosphate + H+ + NADPH <-> Dimethylallyl diphosphate + H2O + NADP+ in the cytosol. 4-hydroxy-3-methylbut-2-enyl diphosphate reductase (NADP), reversible (EC 1.17.1.2), encoded by EC970264_RS24115 or WP_001166406.1.
- Dimethylallyl diphosphate + Leachianone G <-> Diphosphate + Sophoraflavanone G in the cytosol. dimethylallyl-diphosphate:leachianone-G 2-dimethylallyltransferase, encoded by EC970264_RS12625.
- Dimethylallyl diphosphate + Naringenin <-> Flavaprenin + Diphosphate in the cytosol. dimethylallyl-diphosphate:naringenin 8-dimethylallyltransferase, encoded by EC970264_RS14260.
- 1-hydroxy-2-methyl-2-(E)-butenyl 4-diphosphate + H+ + NADH -> H2O + Isopentenyl diphosphate + NAD+ in the cytosol. 1-hydroxy-2-methyl-2-(E)-butenyl 4-diphosphate reductase (ipdp) (EC 1.17.1.2), encoded by EC970264_RS24115 or WP_001166406.1.
- 2-trans,6-trans,10-trans-geranylgeranyl diphosphate(3-) + Isopentenyl diphosphate -> all-trans-Pentaprenyl diphosphate + Diphosphate in the cytosol. geranylgeranyltranstransferase (EC 2.5.1.81), encoded by EC970264_RS18230.
- Isopentenyl diphosphate + all-trans-Pentaprenyl diphosphate -> all-trans-Hexaprenyl diphosphate + Diphosphate in the cytosol. trans-pentaprenyltranstransferase (EC 2.5.1.90), encoded by EC970264_RS18230.
- all-trans-Hexaprenyl diphosphate + Isopentenyl diphosphate -> all-trans-Heptaprenyl diphosphate + Diphosphate in the cytosol. trans-hexaprenyltranstransferase (EC 2.5.1.30), encoded by EC970264_RS18230.
- all-trans-Heptaprenyl diphosphate + Isopentenyl diphosphate -> all-trans-Octaprenyl diphosphate + Diphosphate in the cytosol. all-trans-Heptaprenyltransferase (EC 2.5.1.90), encoded by EC970264_RS18230.
- Farnesyl diphosphate + 4 Isopentenyl diphosphate -> all-trans-Heptaprenyl diphosphate + 4 Diphosphate in the cytosol. prenyl transferase (EC 2.5.1.30), no gene assigned.
- 1-hydroxy-2-methyl-2-(E)-butenyl 4-diphosphate + H+ + NADPH -> H2O + Isopentenyl diphosphate + NADP+ in the cytosol. isopentenyl-diphosphateNAD(P)+ oxidoreductase (EC 1.17.1.2), encoded by EC970264_RS24115 or WP_001166406.1.
- H2O + O2 + Prenyl-L-cysteine -> L-cysteine + Hydrogen peroxide + Prenal in the cytosol. S-prenyl-L-cysteine:oxygen oxidoreductase, encoded by WP_001305659.1.
- 4-hydroxybenzoate + all-trans-Nonaprenyl diphosphate; solanesyl diphosphate <-> Nonaprenyl-4-hydroxybenzoate + Diphosphate in the cytosol. solanesyl-diphosphate:4-hydroxybenzoate nonaprenyltransferase, encoded by EC970264_RS13625.